# Purine metabolism - Hymenobacter sp. DG25A
KEGG pathway hye00230
Organism: Hymenobacter sp. DG25A (Prokaryotes > Bacteria > Bacteroidota > Hymenobacter)
Projected from a reference pathway through KEGG orthologs, so not all of it need apply to this organism.
Class: Metabolism > Nucleotide metabolism

## Guanine ribonucleotide biosynthesis, IMP => GDP,GTP (module M00050, complete in this genome)
(1) IMP => Xanthosine 5'-phosphate. IMP + NAD+ + H2O <=> Xanthosine 5'-phosphate + NADH + H+ (R01130, EC 1.1.1.205). Catalysed by IMP dehydrogenase: AM218_01360.
(2) Xanthosine 5'-phosphate => GMP. ATP + Xanthosine 5'-phosphate + Ammonia <=> AMP + Diphosphate + GMP (R01230, EC 6.3.5.2). Catalysed by GMP synthase (glutamine-hydrolysing): guaA (AM218_07935). Alternatively: ATP + Xanthosine 5'-phosphate + L-Glutamine + H2O <=> AMP + Diphosphate + GMP + L-Glutamate (R01231, EC 6.3.5.2). Catalysed by GMP synthase (glutamine-hydrolysing): guaA.
(3) GMP <=> GDP. ATP + GMP <=> ADP + GDP (R00332, EC 2.7.4.8). Catalysed by guanylate kinase: AM218_00750.
(4) GDP <=> GTP. ATP + GDP <=> ADP + GTP (R00330, EC 2.7.4.6). Catalysed by nucleoside-diphosphate kinase: AM218_11785.

## Adenine ribonucleotide biosynthesis, IMP => ADP,ATP (module M00049, complete in this genome)
(1) IMP => N6-(1,2-Dicarboxyethyl)-AMP. GTP + IMP + L-Aspartate <=> GDP + Orthophosphate + N6-(1,2-Dicarboxyethyl)-AMP (R01135, EC 6.3.4.4). Catalysed by adenylosuccinate synthase: AM218_03190.
(2) N6-(1,2-Dicarboxyethyl)-AMP => AMP. N6-(1,2-Dicarboxyethyl)-AMP <=> Fumarate + AMP (R01083, EC 4.3.2.2). Catalysed by adenylosuccinate lyase: AM218_03250.
(3) AMP <=> ADP. ATP + AMP <=> 2 ADP (R00127, EC 2.7.4.3). Catalysed by adenylate kinase: AM218_10410.
(4) ADP <=> ATP. ATP + NDP <=> ADP + Nucleoside triphosphate (R00331, EC 2.7.4.6). Catalysed by nucleoside-diphosphate kinase: AM218_11785.

## Deoxyribonucleotide biosynthesis, ADP/GDP/CDP/UDP => dATP/dGTP/dCTP/dUTP (module M00053, complete in this genome)
(1) ADP => dADP. dADP + Thioredoxin disulfide + H2O <=> Thioredoxin + ADP (R02017, EC 1.17.4.1). Catalysed by ribonucleoside-diphosphate reductase alpha chain: AM218_14915; ribonucleoside-diphosphate reductase beta chain: AM218_14925.
(2) dADP <=> dATP. ATP + dADP <=> ADP + dATP (R01137, EC 2.7.4.6). Catalysed by nucleoside-diphosphate kinase: AM218_11785.
(3) New starting compound: GDP => dGDP. dGDP + Thioredoxin disulfide + H2O <=> GDP + Thioredoxin (R02019, EC 1.17.4.1). Catalysed by ribonucleoside-diphosphate reductase alpha chain: AM218_14915; ribonucleoside-diphosphate reductase beta chain: AM218_14925.
(4) dGDP <=> dGTP. ATP + dGDP <=> ADP + dGTP (R01857, EC 2.7.4.6). Catalysed by nucleoside-diphosphate kinase: AM218_11785.
(5) New starting compound: CDP => dCDP. dCDP + Thioredoxin disulfide + H2O <=> Thioredoxin + CDP (R02024, EC 1.17.4.1). Catalysed by ribonucleoside-diphosphate reductase alpha chain: AM218_14915; ribonucleoside-diphosphate reductase beta chain: AM218_14925.
(6) dCDP => dCTP. ATP + dCDP <=> ADP + dCTP (R02326, EC 2.7.4.6). Catalysed by nucleoside-diphosphate kinase: AM218_11785.
(7) New starting compound: UDP => dUDP. dUDP + Thioredoxin disulfide + H2O <=> Thioredoxin + UDP (R02018, EC 1.17.4.1). Catalysed by ribonucleoside-diphosphate reductase alpha chain: AM218_14915; ribonucleoside-diphosphate reductase beta chain: AM218_14925.
(8) dUDP => dUTP. ATP + dUDP <=> ADP + dUTP (R02331, EC 2.7.4.6). Catalysed by nucleoside-diphosphate kinase: AM218_11785.

## Guanine ribonucleotide degradation, GMP => Urate (module M00959, complete in this genome)
(1) GMP => Guanosine. GMP + H2O <=> Guanosine + Orthophosphate (R01227, EC 3.1.3.5). Catalysed by 5'-nucleotidase: AM218_02275; 5'/3'-nucleotidase: AM218_06915.
(2) Guanosine <=> Guanine. Guanosine + Orthophosphate <=> Guanine + alpha-D-Ribose 1-phosphate (R02147, EC 2.4.2.1). Catalysed by purine-nucleoside phosphorylase: AM218_09615.
(3) Guanine => Xanthine. Guanine + H2O <=> Xanthine + Ammonia (R01676, EC 3.5.4.3). Catalysed by guanine deaminase: AM218_07765.
(4) Xanthine => Urate. Xanthine + NAD+ + H2O <=> Urate + NADH + H+ (R02103, EC 1.17.1.4). Catalysed by xanthine dehydrogenase YagR molybdenum-binding subunit: AM218_04905, AM218_08385; xanthine dehydrogenase YagS FAD-binding subunit: AM218_04900, AM218_08390; xanthine dehydrogenase YagT iron-sulfur-binding subunit: AM218_04895, AM218_08395.

## De novo purine biosynthesis, PRPP + glutamine => IMP (module M00048, partly present)
(1) 5-Phospho-alpha-D-ribose 1-diphosphate + L-Glutamine => 5-Phosphoribosylamine. 5-Phosphoribosylamine + Diphosphate + L-Glutamate <=> L-Glutamine + 5-Phospho-alpha-D-ribose 1-diphosphate + H2O (R01072, EC 2.4.2.14). Catalysed by amidophosphoribosyltransferase: AM218_16040.
(2) 5-Phosphoribosylamine => 5'-Phosphoribosylglycinamide. ATP + 5-Phosphoribosylamine + Glycine <=> ADP + Orthophosphate + 5'-Phosphoribosylglycinamide (R04144, EC 6.3.4.13). Catalysed by phosphoribosylamine---glycine ligase: AM218_16030.
(3) 5'-Phosphoribosylglycinamide => 5'-Phosphoribosyl-N-formylglycinamide. Reaction R04325 or R06974. No gene is listed for this step.
(4) 5'-Phosphoribosyl-N-formylglycinamide => 2-(Formamido)-N1-(5'-phosphoribosyl)acetamidine. ATP + 5'-Phosphoribosyl-N-formylglycinamide + L-Glutamine + H2O <=> ADP + Orthophosphate + 2-(Formamido)-N1-(5'-phosphoribosyl)acetamidine + L-Glutamate (R04463, EC 6.3.5.3). Catalysed by phosphoribosylformylglycinamidine synthase subunit PurQ / glutaminase: AM218_16010; phosphoribosylformylglycinamidine synthase subunit PurSL: AM218_16005.
(5) 2-(Formamido)-N1-(5'-phosphoribosyl)acetamidine => Aminoimidazole ribotide. ATP + 2-(Formamido)-N1-(5'-phosphoribosyl)acetamidine <=> ADP + Orthophosphate + Aminoimidazole ribotide (R04208, EC 6.3.3.1). Catalysed by phosphoribosylformylglycinamidine cyclo-ligase: AM218_16045.
(6) Aminoimidazole ribotide => 5-Carboxyamino-1-(5-phospho-D-ribosyl)imidazole. ATP + Aminoimidazole ribotide + HCO3- <=> ADP + Orthophosphate + 5-Carboxyamino-1-(5-phospho-D-ribosyl)imidazole (R07404, EC 6.3.4.18). Catalysed by 5-(carboxyamino)imidazole ribonucleotide synthase: AM218_04535.
(7) 5-Carboxyamino-1-(5-phospho-D-ribosyl)imidazole <=> 1-(5-Phospho-D-ribosyl)-5-amino-4-imidazolecarboxylate (R07405, EC 5.4.99.18). Catalysed by 5-(carboxyamino)imidazole ribonucleotide mutase: AM218_04540, AM218_09730.
(8) 1-(5-Phospho-D-ribosyl)-5-amino-4-imidazolecarboxylate <=> 1-(5'-Phosphoribosyl)-5-amino-4-(N-succinocarboxamide)-imidazole. ATP + 1-(5-Phospho-D-ribosyl)-5-amino-4-imidazolecarboxylate + L-Aspartate <=> ADP + Orthophosphate + 1-(5'-Phosphoribosyl)-5-amino-4-(N-succinocarboxamide)-imidazole (R04591, EC 6.3.2.6). Catalysed by phosphoribosylaminoimidazole-succinocarboxamide synthase: AM218_16015.
(9) 1-(5'-Phosphoribosyl)-5-amino-4-(N-succinocarboxamide)-imidazole <=> 1-(5'-Phosphoribosyl)-5-amino-4-imidazolecarboxamide. 1-(5'-Phosphoribosyl)-5-amino-4-(N-succinocarboxamide)-imidazole <=> Fumarate + 1-(5'-Phosphoribosyl)-5-amino-4-imidazolecarboxamide (R04559, EC 4.3.2.2). Catalysed by adenylosuccinate lyase: AM218_03250.
(10) 1-(5'-Phosphoribosyl)-5-amino-4-imidazolecarboxamide => 1-(5'-Phosphoribosyl)-5-formamido-4-imidazolecarboxamide. 10-Formyltetrahydrofolate + 1-(5'-Phosphoribosyl)-5-amino-4-imidazolecarboxamide <=> Tetrahydrofolate + 1-(5'-Phosphoribosyl)-5-formamido-4-imidazolecarboxamide (R04560, EC 2.1.2.3). Catalysed by phosphoribosylaminoimidazolecarboxamide formyltransferase / IMP cyclohydrolase: AM218_11865.
(11) 1-(5'-Phosphoribosyl)-5-formamido-4-imidazolecarboxamide <=> IMP. IMP + H2O <=> 1-(5'-Phosphoribosyl)-5-formamido-4-imidazolecarboxamide (R01127, EC 3.5.4.10). Catalysed by phosphoribosylaminoimidazolecarboxamide formyltransferase / IMP cyclohydrolase: AM218_11865.

## Adenine ribonucleotide degradation, AMP => Urate (module M00958, partly present)
(1) AMP => IMP. Reaction R00181. No gene is listed for this step.
(2) IMP => Inosine. IMP + H2O <=> Inosine + Orthophosphate (R01126, EC 3.1.3.5). Catalysed by 5'-nucleotidase: AM218_02275; 5'/3'-nucleotidase: AM218_06915.
(3) From the substrate of step 1: AMP => Adenosine. AMP + H2O <=> Adenosine + Orthophosphate (R00183, EC 3.1.3.5). Catalysed by 5'-nucleotidase: AM218_02275; 5'/3'-nucleotidase: AM218_06915.
(4) Adenosine => Inosine. Reaction R01560. No gene is listed for this step.
(5) Inosine <=> Hypoxanthine. Inosine + Orthophosphate <=> Hypoxanthine + alpha-D-Ribose 1-phosphate (R01863, EC 2.4.2.1). Catalysed by purine-nucleoside phosphorylase: AM218_09615.
(6) Hypoxanthine => Xanthine. Hypoxanthine + NAD+ + H2O <=> Xanthine + NADH + H+ (R01768, EC 1.17.1.4). Catalysed by xanthine dehydrogenase YagR molybdenum-binding subunit: AM218_04905, AM218_08385; xanthine dehydrogenase YagS FAD-binding subunit: AM218_04900, AM218_08390; xanthine dehydrogenase YagT iron-sulfur-binding subunit: AM218_04895, AM218_08395.
(7) Xanthine => Urate. Reaction R02103 (AM218_04905, AM218_08385, AM218_04900, AM218_08390, AM218_04895, AM218_08395), as in step 4 of module M00959.

## Further reactions
  D-Ribose 5-phosphate => 5-Phospho-alpha-D-ribose 1-diphosphate. ATP + D-Ribose 5-phosphate <=> AMP + 5-Phospho-alpha-D-ribose 1-diphosphate (R01049, EC 2.7.6.1). Catalysed by ribose-phosphate pyrophosphokinase: AM218_04650, AM218_10770.
  AMP => Adenine. AMP + H2O <=> Adenine + D-Ribose 5-phosphate (R00182, EC 3.2.2.4). Catalysed by AMP nucleosidase: AM218_08350.
  Adenine => Hypoxanthine. Adenine + H2O <=> Hypoxanthine + Ammonia (R01244, EC 3.5.4.2). Catalysed by adenine deaminase: AM218_11140.
  Hypoxanthine => IMP. IMP + Diphosphate <=> Hypoxanthine + 5-Phospho-alpha-D-ribose 1-diphosphate (R01132, EC 2.4.2.8). Catalysed by hypoxanthine phosphoribosyltransferase: AM218_10415.
  Adenine <=> Deoxyadenosine. Deoxyadenosine + Orthophosphate <=> Adenine + 2-Deoxy-D-ribose 1-phosphate (R02557, EC 2.4.2.1). Catalysed by purine-nucleoside phosphorylase: AM218_09615.
  Deoxyadenosine => dAMP. ATP + Deoxyadenosine <=> ADP + dAMP (R02089, EC 2.7.1.76). Catalysed by deoxyadenosine/deoxycytidine kinase: AM218_09930.
  dAMP <=> dADP. ATP + dAMP <=> ADP + dADP (R01547, EC 2.7.4.3). Catalysed by adenylate kinase: AM218_10410.
  dAMP <=> Deoxyadenosine. dAMP + H2O <=> Deoxyadenosine + Orthophosphate (R02088, EC 3.1.3.5). Catalysed by 5'-nucleotidase: AM218_02275; 5'/3'-nucleotidase: AM218_06915.
  Deoxyinosine <=> Hypoxanthine. Deoxyinosine + Orthophosphate <=> Hypoxanthine + 2-Deoxy-D-ribose 1-phosphate (R02748, EC 2.4.2.1). Catalysed by purine-nucleoside phosphorylase: AM218_09615.
  Adenosine <=> Adenine. Adenosine + Orthophosphate <=> Adenine + alpha-D-Ribose 1-phosphate (R01561, EC 2.4.2.1). Catalysed by purine-nucleoside phosphorylase: AM218_09615.
  Xanthine => Xanthosine 5'-phosphate. Xanthosine 5'-phosphate + Diphosphate <=> Xanthine + 5-Phospho-alpha-D-ribose 1-diphosphate (R02142, EC 2.4.2.8). Catalysed by hypoxanthine phosphoribosyltransferase: AM218_10415.
  Xanthosine 5'-phosphate => Xanthosine. Xanthosine 5'-phosphate + H2O <=> Xanthosine + Orthophosphate (R02719, EC 3.1.3.5). Catalysed by 5'-nucleotidase: AM218_02275; 5'/3'-nucleotidase: AM218_06915.
  Xanthosine <=> Xanthine. Xanthosine + Orthophosphate <=> Xanthine + alpha-D-Ribose 1-phosphate (R02297, EC 2.4.2.1). Catalysed by purine-nucleoside phosphorylase: AM218_09615.
  3',5'-Cyclic AMP => AMP. 3',5'-Cyclic AMP + H2O <=> AMP (R00191, EC 3.1.4.53). Catalysed by 3',5'-cyclic-AMP phosphodiesterase: AM218_14345, AM218_14355.
  Guanine => GMP. GMP + Diphosphate <=> Guanine + 5-Phospho-alpha-D-ribose 1-diphosphate (R01229, EC 2.4.2.8). Catalysed by hypoxanthine phosphoribosyltransferase: AM218_10415.
  dGTP => dGMP. dGTP + H2O <=> dGMP + Diphosphate (R01855, EC 3.6.1.-). Catalysed by XTP/dITP diphosphohydrolase: AM218_01540.
  dGMP <=> Deoxyguanosine. dGMP + H2O <=> Deoxyguanosine + Orthophosphate (R01968, EC 3.1.3.5). Catalysed by 5'-nucleotidase: AM218_02275; 5'/3'-nucleotidase: AM218_06915.
  dGMP <=> dGDP. ATP + dGMP <=> ADP + dGDP (R02090, EC 2.7.4.8). Catalysed by guanylate kinase: AM218_00750.
  N6-Succino-2-amino-2'-deoxyadenylate => dZMP. N6-Succino-2-amino-2'-deoxyadenylate <=> dZMP + Fumarate (R12851, EC 4.3.2.2). Catalysed by adenylosuccinate lyase: AM218_03250.
  dZMP => dZDP. dZMP + ATP <=> dZDP + ADP (R12852, EC 2.7.4.8). Catalysed by guanylate kinase: AM218_00750.
  dZDP => dZTP. dZDP + ATP <=> dZTP + ADP (R12853, EC 2.7.4.6). Catalysed by nucleoside-diphosphate kinase: AM218_11785.
  Deoxyguanosine <=> Guanine. Deoxyguanosine + Orthophosphate <=> Guanine + 2-Deoxy-D-ribose 1-phosphate (R01969, EC 2.4.2.1). Catalysed by purine-nucleoside phosphorylase: AM218_09615.
  dGTP => Deoxyguanosine. dGTP + H2O <=> Deoxyguanosine + Triphosphate (R01856, EC 3.1.5.1). Catalysed by dGTPase: AM218_07945.
  GTP => Guanosine 3'-diphosphate 5'-triphosphate. ATP + GTP <=> AMP + Guanosine 3'-diphosphate 5'-triphosphate (R00429, EC 2.7.6.5). Catalysed by GTP diphosphokinase / guanosine-3',5'-bis(diphosphate) 3'-diphosphatase: AM218_03175.
  Guanosine 3'-diphosphate 5'-triphosphate <=> Guanosine 3',5'-bis(diphosphate). Guanosine 3'-diphosphate 5'-triphosphate + H2O <=> Guanosine 3',5'-bis(diphosphate) + Orthophosphate (R03409, EC 3.6.1.11, 3.6.1.40). Catalysed by exopolyphosphatase / guanosine-5'-triphosphate,3'-diphosphate pyrophosphatase: AM218_01065, AM218_07615.
  Guanosine 3',5'-bis(diphosphate) <=> GDP. Guanosine 3',5'-bis(diphosphate) + H2O <=> GDP + Diphosphate (R00336, EC 3.1.7.2). Catalysed by GTP diphosphokinase / guanosine-3',5'-bis(diphosphate) 3'-diphosphatase: AM218_03175.
  IDP <=> ITP. ATP + IDP <=> ADP + ITP (R00722, EC 2.7.4.6). Catalysed by nucleoside-diphosphate kinase: AM218_11785.
  ITP => IMP. ITP + H2O <=> IMP + Diphosphate (R00720, EC 3.6.1.66). Catalysed by XTP/dITP diphosphohydrolase: AM218_01540.
  XTP => Xanthosine 5'-phosphate. XTP + H2O <=> Xanthosine 5'-phosphate + Diphosphate (R02720, EC 3.6.1.66). Catalysed by XTP/dITP diphosphohydrolase: AM218_01540.
  dIDP <=> dITP. ATP + dIDP <=> ADP + dITP (R03530, EC 2.7.4.6). Catalysed by nucleoside-diphosphate kinase: AM218_11785.
  dITP => 2'-Deoxyinosine 5'-phosphate. dITP + H2O <=> 2'-Deoxyinosine 5'-phosphate + Diphosphate (R03531, EC 3.6.1.66). Catalysed by XTP/dITP diphosphohydrolase: AM218_01540.
  3'-AMP => Adenosine. 3'-AMP + H2O <=> Adenosine + Orthophosphate (R01562, EC 3.1.3.6). Catalysed by 5'/3'-nucleotidase: AM218_06915.
  Guanosine 3'-phosphate => Guanosine. Guanosine 3'-phosphate + H2O <=> Guanosine + Orthophosphate (R02148, EC 3.1.3.6). Catalysed by 5'/3'-nucleotidase: AM218_06915.
  Sulfate => Adenylyl sulfate. ATP + Sulfate <=> Diphosphate + Adenylyl sulfate (R00529, EC 2.7.7.4). Catalysed by sulfate adenylyltransferase subunit 1: AM218_07840; sulfate adenylyltransferase subunit 2: AM218_07835.

## Modules complete in this genome
  Adenine ribonucleotide biosynthesis, IMP => ADP,ATP (M00049)
  Guanine ribonucleotide biosynthesis, IMP => GDP,GTP (M00050)
  Deoxyribonucleotide biosynthesis, ADP/GDP/CDP/UDP => dATP/dGTP/dCTP/dUTP (M00053)
  PRPP biosynthesis, ribose-5P => PRPP (M00005)
  Guanine ribonucleotide degradation, GMP => Urate (M00959)
